model_spneumoniaeR6 (BioSystemsUM/biomeneco): Transporters pathway
Organism: an organism or community that the file does not name
75 reactions and 81 genes.

1. 1.0Spermidine(CYTOP)+1.0H+(EXTR)<=>1.0Spermidine(EXTR)+1.0H+(CYTOP)
   H+ [outacellular] + Spermidine [inlasmic] <-> H+ [inlasmic] + Spermidine [outacellular]
   Genes: pmrA [spr0875]

2. 1.0L-Valine(EXTR)+1.0H+(EXTR)=>1.0L-Valine(CYTOP)+1.0H+(CYTOP)
   L-Valine [outacellular] + H+ [outacellular] -> L-Valine [inlasmic] + H+ [inlasmic]
   Genes: spr0551

3. 1.0Uracil(EXTR)+1.0H+(EXTR)=>1.0Uracil(CYTOP)+1.0H+(CYTOP)
   Uracil [outacellular] + H+ [outacellular] -> Uracil [inlasmic] + H+ [inlasmic]
   Genes: spr1165 or spr1663

4. 1.0Raffinose(EXTR)+1.0ATP(CYTOP)+1.0H2O(CYTOP)=>1.0Raffinose(CYTOP)+1.0Orthophosphate(CYTOP)+1.0ADP(CYTOP)
   H2O [inlasmic] + Raffinose [outacellular] + ATP [inlasmic] -> Orthophosphate [inlasmic] + ADP [inlasmic] + Raffinose [inlasmic]
   Genes: spr1526 or spr1710 or spr1920 or spr0081 or spr1533 or spr1618 or spr1532 or spr1619 or spr1711 or spr0082 or spr1919 or ABC-MSP [spr1525]

5. L-Asparagine(EXTR)=>L-Asparagine(CYTO)
   L-Asparagine [outacellular] -> L-Asparagine [inlasmic]

6. 1.0Sulfate(CYTOP)<=>1.0Sulfate(EXTR)
   Sulfate [inlasmic] <-> Sulfate [outacellular]
   Genes: spr0034

7. Ethanol(EXTR)<=>Ethanol(CYTO)
   Ethanol [outacellular] <-> Ethanol [inlasmic]

8. L-Aspartate(EXTR)=>L-Aspartate(CYTO)
   L-Aspartate [outacellular] -> L-Aspartate [inlasmic]

9. 1.0L-Cysteine(CYTOP)+1.0H+(EXTR)<=>1.0L-Cysteine(EXTR)+1.0H+(CYTOP)
   H+ [outacellular] + L-Cysteine [inlasmic] <-> H+ [inlasmic] + L-Cysteine [outacellular]
   Genes: pmrA [spr0875]

10. 1.0Biotin(EXTR)=>1.0Biotin(CYTOP)
   Biotin [outacellular] -> Biotin [inlasmic]
   Genes: bioY [spr0691]

11. 1.0Xanthine(EXTR)+1.0H+(EXTR)=>1.0Xanthine(CYTOP)+1.0H+(CYTOP)
   H+ [outacellular] + Xanthine [outacellular] -> H+ [inlasmic] + Xanthine [inlasmic]
   Genes: spr1663

12. O2(EXTR)=>O2(CYTO)
   Oxygen [outacellular] -> Oxygen [inlasmic]

13. 1.0L-Leucine(EXTR)+1.0H+(EXTR)=>1.0L-Leucine(CYTOP)+1.0H+(CYTOP)
   L-Leucine [outacellular] + H+ [outacellular] -> H+ [inlasmic] + L-Leucine [inlasmic]
   Genes: spr0551

14. 1.0L-Arginine(EXTR)=>1.0L-Arginine(CYTOP)
   L-Arginine [outacellular] -> L-Arginine [inlasmic]
   Genes: spr1959

15. 1.0L-Isoleucine(EXTR)+1.0H+(EXTR)=>1.0L-Isoleucine(CYTOP)+1.0H+(CYTOP)
   L-Isoleucine [outacellular] + H+ [outacellular] -> H+ [inlasmic] + L-Isoleucine [inlasmic]
   Genes: spr0551

16. 1.0FMN(EXTR)+1.0H+(EXTR)=>1.0FMN(CYTOP)+1.0H+(CYTOP)
   H+ [outacellular] + FMN [outacellular] -> H+ [inlasmic] + FMN [inlasmic]
   Genes: spr0433 or spr1112

17. 1.0L-Threonine(EXTR)+1.0H+(CYTOP)=>1.0L-Threonine(CYTOP)+1.0H+(EXTR)
   H+ [inlasmic] + L-Threonine [outacellular] -> L-Threonine [inlasmic] + H+ [outacellular]
   Genes: spr1576

18. 1.0Sucrose(EXTR)+1.0Phosphoenolpyruvate(CYTOP)=>1.0Sucrose6-phosphate(CYTOP)+1.0Pyruvate(CYTOP)
   Phosphoenolpyruvate [inlasmic] + Sucrose [outacellular] -> Pyruvate [inlasmic] + Sucrose 6-phosphate [inlasmic]
   Genes: PTS-EII [spr0505] or scrA [spr1566] or treP [spr1699]

19. 1.0Hypoxanthine(EXTR)+1.0H+(EXTR)=>1.0Hypoxanthine(CYTOP)+1.0H+(CYTOP)
   Hypoxanthine [outacellular] + H+ [outacellular] -> H+ [inlasmic] + Hypoxanthine [inlasmic]
   Genes: spr0264

20. 1.0ATP(CYTOP)+1.0H2O(CYTOP)+1.0Adenosine(EXTR)=>1.0Orthophosphate(CYTOP)+1.0ADP(CYTOP)+1.0Adenosine(CYTOP)
   H2O [inlasmic] + ATP [inlasmic] + Adenosine [outacellular] -> Adenosine [inlasmic] + Orthophosphate [inlasmic] + ADP [inlasmic]
   Genes: spr0750 or ABC-MSP [spr0749] or spr0661 or spr0660

21. 1.0Stachyose(EXTR)+1.0ATP(CYTOP)+1.0H2O(CYTOP)=>1.0Stachyose(CYTOP)+1.0Orthophosphate(CYTOP)+1.0ADP(CYTOP)
   H2O [inlasmic] + ATP [inlasmic] + Stachyose [outacellular] -> Stachyose [inlasmic] + Orthophosphate [inlasmic] + ADP [inlasmic]
   Genes: spr0082 or spr1710 or spr1526 or spr0081 or spr1532 or spr1919 or ABC-MSP [spr1525] or spr1619 or spr1618 or spr1920 or spr1711 or spr1533

22. 1.0Phosphoenolpyruvate(CYTOP)+1.0alpha-D-Glucose(EXTR)=>1.0alpha-D-Glucose6-phosphate(CYTOP)+1.0Pyruvate(CYTOP)
   alpha-D-Glucose [outacellular] + Phosphoenolpyruvate [inlasmic] -> Pyruvate [inlasmic] + alpha-D-Glucose 6-phosphate [inlasmic]
   Genes: PTS-EIIC [spr0061] or manN [spr0259] or PTS-EII [spr1968] or PTS-EII [spr0295] or PTS-EII [spr1967] or PTS-EIID [spr0062] or PTS-EII [spr0294] or manM [spr0260]

23. 1.0ATP(CYTOP)+1.0H2O(CYTOP)+1.0Inosine(EXTR)=>1.0Orthophosphate(CYTOP)+1.0ADP(CYTOP)+1.0Inosine(CYTOP)
   H2O [inlasmic] + ATP [inlasmic] + Inosine [outacellular] -> Orthophosphate [inlasmic] + ADP [inlasmic] + Inosine [inlasmic]
   Genes: ABC-MSP [spr0749] or spr0661 or spr0750 or spr0660

24. 1.0Riboflavin(EXTR)+1.0H+(EXTR)=>1.0Riboflavin(CYTOP)+1.0H+(CYTOP)
   Riboflavin [outacellular] + H+ [outacellular] -> H+ [inlasmic] + Riboflavin [inlasmic]
   Genes: spr0433 or spr1112

25. 1.0ATP(CYTOP)+1.0H2O(CYTOP)+1.0Xanthosine(EXTR)=>1.0Orthophosphate(CYTOP)+1.0ADP(CYTOP)+1.0Xanthosine(CYTOP)
   H2O [inlasmic] + Xanthosine [outacellular] + ATP [inlasmic] -> Xanthosine [inlasmic] + Orthophosphate [inlasmic] + ADP [inlasmic]
   Genes: spr0750 or spr0660 or ABC-MSP [spr0749] or spr0661

26. 1.0Mannitol(EXTR)+1.0Phosphoenolpyruvate(CYTOP)=>1.0D-Mannitol1-phosphate(CYTOP)+1.0Pyruvate(CYTOP)
   Mannitol [outacellular] + Phosphoenolpyruvate [inlasmic] -> Pyruvate [inlasmic] + D-Mannitol 1-phosphate [inlasmic]
   Genes: mtlA [spr0356]

27. 1.0L-Alanine(EXTR)=>1.0L-Alanine(CYTOP)
   L-Alanine [outacellular] -> L-Alanine [inlasmic]
   Genes: dltB [spr1981]

28. 1.0Choline(EXTR)+1.0ATP(CYTOP)+1.0H2O(CYTOP)=>1.0Choline(CYTOP)+1.0Orthophosphate(CYTOP)+1.0ADP(CYTOP)
   H2O [inlasmic] + Choline [outacellular] + ATP [inlasmic] -> Choline [inlasmic] + Orthophosphate [inlasmic] + ADP [inlasmic]
   Genes: spr0150 or spr1677 or spr0624 or ABC-N_P [spr1290] or spr2004

29. 1.0ATP(CYTOP)+1.0H2O(CYTOP)+1.0L-Tryptophan(EXTR)=>1.0Orthophosphate(CYTOP)+1.0ADP(CYTOP)+1.0L-Tryptophan(CYTOP)
   H2O [inlasmic] + L-Tryptophan [outacellular] + ATP [inlasmic] -> L-Tryptophan [inlasmic] + Orthophosphate [inlasmic] + ADP [inlasmic]
   Genes: spr0975 or ABC-MSP [spr0976]

30. 1.0Glycerol(EXTR)<=>1.0Glycerol(CYTOP)
   Glycerol [outacellular] <-> Glycerol [inlasmic]
   Genes: spr1344 or spr1597

31. 1.0Fe2+(CYTOP)<=>1.0Fe2+(EXTR)
   Fe2+ [inlasmic] <-> Fe2+ [outacellular]
   Genes: spr0814

32. 1.0Pyridoxal(CYTOP)+1.0H+(EXTR)<=>1.0Pyridoxal(EXTR)+1.0H+(CYTOP)
   Pyridoxal [inlasmic] + H+ [outacellular] <-> H+ [inlasmic] + Pyridoxal [outacellular]
   Genes: pmrA [spr0875]

33. 1.0L-Arginine(EXTR)+1.0ATP(CYTOP)+1.0H2O(CYTOP)=>1.0L-Arginine(CYTOP)+1.0Orthophosphate(CYTOP)+1.0ADP(CYTOP)
   H2O [inlasmic] + ATP [inlasmic] + L-Arginine [outacellular] -> L-Arginine [inlasmic] + Orthophosphate [inlasmic] + ADP [inlasmic]
   Genes: spr0623 or spr0150 or spr1355 or glnP [spr1120] or spr0727 or spr0624 or spr0532 or spr0409 or spr1315 or spr0533

34. 1.0L-Serine(CYTOP)+1.0H+(EXTR)<=>1.0L-Serine(EXTR)+1.0H+(CYTOP)
   H+ [outacellular] + L-Serine [inlasmic] <-> H+ [inlasmic] + L-Serine [outacellular]
   Genes: spr1576

35. 1.0Guanosine(EXTR)+1.0H+(EXTR)=>1.0Guanosine(CYTOP)+1.0H+(CYTOP)
   Guanosine [outacellular] + H+ [outacellular] -> H+ [inlasmic] + Guanosine [inlasmic]
   Genes: spr0264

36. 1.0L-Cystathionine(EXTR)+1.0ATP(CYTOP)+1.0H2O(CYTOP)=>1.0L-Cystathionine(CYTOP)+1.0Orthophosphate(CYTOP)+1.0ADP(CYTOP)
   H2O [inlasmic] + L-Cystathionine [outacellular] + ATP [inlasmic] -> L-Cystathionine [inlasmic] + Orthophosphate [inlasmic] + ADP [inlasmic]
   Genes: spr0623 or spr1315 or spr0624 or spr0532 or spr0727 or spr0409 or spr1355 or spr0533

37. 1.0ATP(CYTOP)+1.0H2O(CYTOP)+1.0L-Glutamate(EXTR)=>1.0Orthophosphate(CYTOP)+1.0ADP(CYTOP)+1.0L-Glutamate(CYTOP)
   H2O [inlasmic] + ATP [inlasmic] + L-Glutamate [outacellular] -> Orthophosphate [inlasmic] + ADP [inlasmic] + L-Glutamate [inlasmic]
   Genes: spr0533

38. 1.0ATP(CYTOP)+1.0H2O(CYTOP)+1.0Biotin(EXTR)=>1.0Orthophosphate(CYTOP)+1.0ADP(CYTOP)+1.0Biotin(CYTOP)
   H2O [inlasmic] + ATP [inlasmic] + Biotin [outacellular] -> Orthophosphate [inlasmic] + ADP [inlasmic] + Biotin [inlasmic]
   Genes: bioY [spr0691] or spr2024 or spr1887 or spr0431

39. 1.0L-Methionine(EXTR)+1.0ATP(CYTOP)+1.0H2O(CYTOP)=>1.0L-Methionine(CYTOP)+1.0Orthophosphate(CYTOP)+1.0ADP(CYTOP)
   H2O [inlasmic] + ATP [inlasmic] + L-Methionine [outacellular] -> Orthophosphate [inlasmic] + ADP [inlasmic] + L-Methionine [inlasmic]
   Genes: spr0150 or spr0431 or spr1897 or spr2024 or spr2004 or spr1244 or spr0429

40. 1.0Formate(EXTR)<=>1.0Formate(CYTOP)
   Formate [outacellular] <-> Formate [inlasmic]
   Genes: spr1097

41. 1.0ATP(CYTOP)+1.0H2O(CYTOP)+1.0Putrescine(EXTR)=>1.0Orthophosphate(CYTOP)+1.0ADP(CYTOP)+1.0Putrescine(CYTOP)
   H2O [inlasmic] + ATP [inlasmic] + Putrescine [outacellular] -> Orthophosphate [inlasmic] + Putrescine [inlasmic] + ADP [inlasmic]
   Genes: spr1243

42. 1.0Phosphoenolpyruvate(CYTOP)+1.0Lactose(EXTR)=>1.0Lactose6-phosphate(CYTOP)+1.0Pyruvate(CYTOP)
   Phosphoenolpyruvate [inlasmic] + Lactose [outacellular] -> Pyruvate [inlasmic] + Lactose 6-phosphate [inlasmic]
   Genes: lacE [spr1070] or PTS-EII [spr0425] or celD [spr0282] or PTS-EIIC [spr0231] or ptcC [spr1834] or PTS-EII [spr0421]

43. 1.0L-Histidine(EXTR)+1.0ATP(CYTOP)+1.0H2O(CYTOP)=>1.0L-Histidine(CYTOP)+1.0Orthophosphate(CYTOP)+1.0ADP(CYTOP)
   H2O [inlasmic] + L-Histidine [outacellular] + ATP [inlasmic] -> L-Histidine [inlasmic] + Orthophosphate [inlasmic] + ADP [inlasmic]
   Genes: glnP [spr1120]

44. 1.0Phosphoenolpyruvate(CYTOP)+1.0D-Mannose(EXTR)=>1.0D-Mannose6-phosphate(CYTOP)+1.0Pyruvate(CYTOP)
   D-Mannose [outacellular] + Phosphoenolpyruvate [inlasmic] -> D-Mannose 6-phosphate [inlasmic] + Pyruvate [inlasmic]
   Genes: manN [spr0259] or fruA [spr0780] or PTS-EII [spr0295] or PTS-EII [spr0294] or manM [spr0260] or PTS-EII [spr1968] or PTS-EII [spr1967] or PTS-EIID [spr0062] or PTS-EIIC [spr0061]

45. Hydrogenperoxide(CYTO)<=>Hydrogenperoxide(EXTR)
   Hydrogen peroxide [inlasmic] <-> Hydrogen peroxide [outacellular]

46. Glycolaldehyde(CYTO)=>Glycolaldehyde(EXTR)
   Glycolaldehyde [inlasmic] -> Glycolaldehyde [outacellular]

47. 1.0Succinate(EXTR)<=>1.0Succinate(CYTOP)
   Succinate [outacellular] <-> Succinate [inlasmic]
   Genes: spr1959

48. 1.0Thiamine(EXTR)<=>1.0Thiamine(CYTOP)
   Thiamine [outacellular] <-> Thiamine [inlasmic]
   Genes: spr1112

49. CO2(EXTR)<=>CO2(CYTO)
   CO2 [outacellular] <-> CO2 [inlasmic]

50. Folate(EXTR)=>Folate(CYTO)
   Folate [outacellular] -> Folate [inlasmic]

51. 1.0Fumarate(EXTR)<=>1.0Fumarate(CYTOP)
   Fumarate [outacellular] <-> Fumarate [inlasmic]
   Genes: spr1959

52. Guanine(EXTR)=>Guanine(CYTO)
   Guanine [outacellular] -> Guanine [inlasmic]

53. Adenine(EXTR)=>Adenine(CYTO)
   Adenine [outacellular] -> Adenine [inlasmic]

54. 1.0L-Proline(EXTR)=>1.0L-Proline(CYTOP)
   L-Proline [outacellular] -> L-Proline [inlasmic]
   Genes: spr1597

55. NH3(EXTR)<=>NH3(CYTO)
   NH3 [outacellular] <-> NH3 [inlasmic]

56. 1.0H2O(CYTOP)<=>1.0H2O(EXTR)
   H2O [inlasmic] <-> H2O [outacellular]
   Genes: spr1604 or spr0770 or glpF [spr1988] or spr1242 or spr1344 or spr0877 or spr0586 or spr0128 or spr0255 or spr0983 or spr1735 or spr0296 or spr1501

57. 1.0L-Lysine(EXTR)+1.0ATP(CYTOP)+1.0H2O(CYTOP)=>1.0L-Lysine(CYTOP)+1.0Orthophosphate(CYTOP)+1.0ADP(CYTOP)
   H2O [inlasmic] + L-Lysine [outacellular] + ATP [inlasmic] -> L-Lysine [inlasmic] + Orthophosphate [inlasmic] + ADP [inlasmic]
   Genes: spr0623 or spr0532 or glnP [spr1120] or spr0727 or spr1355 or spr0533 or spr0409

58. 1.0ATP(CYTOP)+1.0H2O(CYTOP)+1.0D-Galactose(EXTR)=>1.0Orthophosphate(CYTOP)+1.0ADP(CYTOP)+1.0D-Galactose(CYTOP)
   ATP [inlasmic] + D-Galactose [outacellular] -> alpha-D-Galactose 1-phosphate [inlasmic] + ADP [inlasmic]

59. 1.0N-Acetyl-D-glucosamine(EXTR)+1.0Phosphoenolpyruvate(CYTOP)=>1.0N-Acetyl-D-glucosamine6-phosphate(CYTOP)+1.0Pyruvate(CYTOP)
   Phosphoenolpyruvate [inlasmic] + N-Acetyl-D-glucosamine [outacellular] -> Pyruvate [inlasmic] + N-Acetyl-D-glucosamine 6-phosphate [inlasmic]
   Genes: ptsG [spr0668] or PTS-EII [spr1967] or PTS-EII [spr0294] or PTS-EII [spr1968] or manM [spr0260] or PTS-EII [spr0505] or PTS-EIID [spr0062] or scrA [spr1566] or treP [spr1699] or PTS-EII [spr0295] or manN [spr0259] or PTS-EII [spr1528] or PTS-EIIC [spr0061]

60. 1.0ATP(CYTOP)+1.0H2O(CYTOP)+1.0Guanosine(EXTR)=>1.0Orthophosphate(CYTOP)+1.0ADP(CYTOP)+1.0Guanosine(CYTOP)
   H2O [inlasmic] + ATP [inlasmic] + Guanosine [outacellular] -> Orthophosphate [inlasmic] + ADP [inlasmic] + Guanosine [inlasmic]
   Genes: ABC-MSP [spr0749] or spr0661 or spr0750 or spr0660

61. 1.0Nicotinamide(EXTR)+1.0H+(EXTR)<=>1.0Nicotinamide(CYTOP)+1.0H+(CYTOP)
   H+ [outacellular] + Nicotinamide [outacellular] <-> H+ [inlasmic] + Nicotinamide [inlasmic]
   Genes: pmrA [spr0875] or spr0090

62. 1.0L-Glutamine(EXTR)+1.0ATP(CYTOP)+1.0H2O(CYTOP)=>1.0L-Glutamine(CYTOP)+1.0Orthophosphate(CYTOP)+1.0ADP(CYTOP)
   H2O [inlasmic] + ATP [inlasmic] + L-Glutamine [outacellular] -> L-Glutamine [inlasmic] + Orthophosphate [inlasmic] + ADP [inlasmic]

63. 1.0Spermine(CYTOP)+1.0H+(EXTR)<=>1.0Spermine(EXTR)+1.0H+(CYTOP)
   H+ [outacellular] + Spermine [inlasmic] -> H+ [inlasmic] + Spermine [outacellular]
   Genes: pmrA [spr0875] Closed in the default model.

64. 1.0D-Galactose(EXTR)+1.0Phosphoenolpyruvate(CYTOP)=>1.0D-Galactose6-phosphate(CYTOP)+1.0Pyruvate(CYTOP)
   Phosphoenolpyruvate [inlasmic] + D-Galactose [outacellular] -> Pyruvate [inlasmic] + D-Galactose 6-phosphate [inlasmic]
   Genes: PTS-EIID [spr0062] or PTS-EII [spr0294] or PTS-EIIC [spr0061] or PTS-EII [spr1968] or PTS-EII [spr1967] or manM [spr0260] or PTS-EII [spr0295] or manN [spr0259]

65. H+(EXTR)<=>H+(CYTO)
   H+ [outacellular] <-> H+ [inlasmic]

66. Acetate(EXTR)<=>Acetate(CYTO)
   Acetate [outacellular] <-> Acetate [inlasmic]

67. Lactate(EXTR)<=>Lactate(CYTO)
   (S)-Lactate [outacellular] <-> (S)-Lactate [inlasmic]

68. Pantothenate(EXTR)=>Pantothenate(CYTO)
   Pantothenate [outacellular] -> Pantothenate [inlasmic]

69. Nicotinate(EXTR)=>Nicotinate(CYTO)
   Nicotinate [outacellular] -> Nicotinate [inlasmic]

70. Pyruvate(EXTR)=>Pyruvate(CYTOP)
   Pyruvate [outacellular] -> Pyruvate [inlasmic]

71. L-Tyrosine(EXTR)=>L-Tyrosine(CYTO)
   L-Tyrosine [outacellular] -> L-Tyrosine [inlasmic]

72. 1.0L-Phenylalanine(EXTR)=>1.0L-Phenylalanine(CYTOP)
   L-Phenylalanine [outacellular] -> L-Phenylalanine [inlasmic]
   Genes: dltB [spr1981]

73. 1.0Sodiumcation(EXTR)+1.0Glycine(EXTR)=>1.0Sodiumcation(CYTOP)+1.0Glycine(CYTOP)
   Glycine [outacellular] + Sodium cation [outacellular] -> Sodium cation [inlasmic] + Glycine [inlasmic]
   Genes: spr0369

74. 1.0Sodiumcation(CYTOP)+1.0H+(EXTR)<=>1.0Sodiumcation(EXTR)+1.0H+(CYTOP)
   Sodium cation [inlasmic] + H+ [outacellular] <-> H+ [inlasmic] + Sodium cation [outacellular]
   Genes: spr0573

75. 3.0Sodiumcation(EXTR)+1.0Orthophosphate(EXTR)<=>3.0Sodiumcation(CYTOP)+1.0Orthophosphate(CYTOP)
   Orthophosphate [outacellular] + 3 Sodium cation [outacellular] <-> 3 Sodium cation [inlasmic] + Orthophosphate [inlasmic]
   Genes: spr0439

Genes: pmrA, spr0551, spr1165, spr1663, spr1526, spr1710, spr1920, spr0081, spr1533, spr1618, spr1532, spr1619, spr1711, spr0082, spr1919, ABC-MSP, spr0369, spr0034, bioY, spr1959, spr0573, spr0433, spr1112, spr1576, PTS-EII, scrA, treP, spr0264, spr0750, spr0661, spr0660, PTS-EIIC, manN, PTS-EIID, manM, mtlA, dltB, spr0150, spr1677, spr0624, ABC-N_P, spr2004, spr0975, spr1344, spr1597, spr0814, spr0623, spr1355, glnP, spr0727, spr0532, spr0409, spr1315, spr0533, spr2024, spr1887, spr0431, spr1897, spr1244, spr0429, spr1097, spr1243, lacE, celD, ptcC, fruA, spr1604, spr0770, glpF, spr1242, spr0877, spr0586, spr0128, spr0255, spr0983, spr1735, spr0296, spr1501, ptsG, spr0439, spr0090